Gut microbiome atlas model msp_0732: Alanine, aspartate and glutamate metabolism
Organism: Clostridiales bacterium CIM:MAG 442 (metagenomic species pangenome msp_0732)
14 reactions.
The model file names no subsystems; reactions are grouped by the subsystem or pathway that their identifiers have in BiGG, VMH, KEGG or MetaCyc, so a group may be only a fragment of its pathway.

1. 2-Oxoglutaramate amidohydrolase, EC 3.5.1.3
   H2O + 2-Oxoglutaramate → NH3 + 2-Oxoglutarate  (cytosol)

2. L-Glutamate:NADP+ oxidoreductase (transaminating), EC 1.4.1.13
   NADPH + 2-Oxoglutarate + L-Glutamine + H+ → NADP + 2 L-Glutamate  (cytosol)

3. L-Glutamate:ammonia ligase (ADP-forming), EC 6.3.1.2
   ATP + NH3 + L-Glutamate → ADP + Phosphate + L-Glutamine + H+  (cytosol)

4. L-Glutamine amidohydrolase, EC 3.5.1.2, 3.5.1.38, 6.3.5.5
   H2O + L-Glutamine → NH3 + L-Glutamate  (cytosol)

5. L-Aspartate:2-oxoglutarate aminotransferase, EC 2.6.1.1
   2-Oxoglutarate + L-Aspartate ⇌ L-Glutamate + Oxaloacetate  (cytosol)

6. 4-Aminobutanoate:2-oxoglutarate aminotransferase, EC 2.6.1.19
   2-Oxoglutarate + GABA ⇌ L-Glutamate + 4-Oxobutanoate  (cytosol)

7. L-Glutamine:D-fructose-6-phosphate aminotransferase (hexose, EC 2.6.1.16
   L-Glutamine + D-fructose-6-phosphate → L-Glutamate + D-Glucosamine phosphate  (cytosol)

8. L-Glutamate:NADP+ oxidoreductase (deaminating), EC 1.4.1.3, 1.4.1.4
   NADPH + NH3 + 2-Oxoglutarate + H+ → H2O + NADP + L-Glutamate  (cytosol)

9. 2-Oxosuccinamate amidohydrolase, EC 3.5.1.3
   H2O + 2-Oxosuccinamate → NH3 + Oxaloacetate  (cytosol)

10. L-Aspartate:ammonia ligase (AMP-forming), EC 6.3.1.1
   ATP + NH3 + L-Aspartate → PPi + AMP + L-Asparagine  (cytosol)

11. L-Asparagine amidohydrolase, EC 3.5.1.1, 3.5.1.38
   H2O + L-Asparagine → NH3 + L-Aspartate  (cytosol)

12. L-Aspartate racemase, EC 5.1.1.13
   L-Aspartate ⇌ D-Aspartate  (cytosol)

13. L-Citrulline:L-aspartate ligase (AMP-forming), EC 6.3.4.5
   ATP + L-Aspartate + Citrulline ⇌ PPi + AMP + L-Argininosuccinate  (cytosol)

14. N-(L-Argininosuccinate) arginie-lyase, EC 4.3.2.1
   L-Argininosuccinate → L-Arginine + Fumarate  (cytosol)